Alanine, aspartate and glutamate metabolism in Prevotella denticola (strain F0289)
Subsystem of Path2Models BMID000000141398, a genome-scale metabolic model of Prevotella denticola (strain F0289). It holds 21 reactions and 37 genes.
The model assigns no subsystems; reactions are grouped by the KEGG pathway of their KEGG reaction, so a group may be only a fragment of its pathway. Arrows are two-way because the pipeline did not curate directions.

- H2O + L-glutamine zwitterion + 5-phosphoribosyl diphosphate <-> diphosphate(3-) + 5-phosphonato-D-ribosylaminium(1-) + L-glutamate in the intracellular. 5-phosphoribosylamine:diphosphate phospho-alpha-D-ribosyltransferase (glutamate-amidating) (EC 2.4.2.14), encoded by HMPREF9137_1360 or MetaCyc_GHQS_1359_MONOMER.
- H2O + 2 ATP + L-glutamine zwitterion + bicarbonate <-> 2 H(+) + carbamoyl phosphate(2-) + 2 ADP + L-glutamate + phosphate in the intracellular. hydrogen-carbonate:L-glutamine amido-ligase (ADP-forming, carbamate-phosphorylating) (EC 6.3.5.5), encoded by HMPREF9137_1361 or HMPREF9137_1362 or MetaCyc_GHQS_1360_MONOMER or MetaCyc_GHQS_1361_MONOMER.
- H(+) + N-carbamoyl-L-aspartate(2-) + phosphate <-> carbamoyl phosphate(2-) + L-aspartate(1-) in the intracellular. carbamoyl-phosphate:L-aspartate carbamoyltransferase (EC 2.1.3.2), encoded by HMPREF9137_2306 or HMPREF9137_2308 or MetaCyc_GHQS_2303_MONOMER or MetaCyc_GHQS_2305_MONOMER.
- H(+) + IMP(2-) + L-aspartate(1-) + GTP <-> 2 H(+) + GDP(2-) + N(6)-(1,2-dicarboxylatoethyl)-AMP(4-) + phosphate in the intracellular. IMP:L-aspartate ligase (GDP-forming) (EC 6.3.4.4), encoded by HMPREF9137_1169 or MetaCyc_GHQS_1168_MONOMER.
- AMP + fumarate(2-) <-> N(6)-(1,2-dicarboxylatoethyl)-AMP(4-) in the intracellular. N6-(1,2-dicarboxyethyl)AMP AMP-lyase (fumarate-forming) (EC 4.3.2.2), encoded by HMPREF9137_0243 or MetaCyc_GHQS_243_MONOMER.
- H(+) + diphosphate(3-) + AMP + L-asparagine zwitterion <-> NH4(+) + ATP + L-aspartate(1-) in the intracellular. L-aspartate:ammonia ligase (AMP-forming) (EC 6.3.1.1, 6.3.5.4), encoded by HMPREF9137_1566 or HMPREF9137_2433 or MetaCyc_GHQS_1564_MONOMER.
- NH4(+) + L-aspartate(1-) <-> L-asparagine zwitterion + H2O in the intracellular. L-Asparagine amidohydrolase (EC 3.5.1.1, 3.5.1.38, 3.5.5.4), encoded by HMPREF9137_2433 or HMPREF9137_1566 or MetaCyc_GHQS_2430_MONOMER.
- H2O + ATP + L-glutamine zwitterion + L-aspartate(1-) <-> H(+) + diphosphate(3-) + AMP + L-asparagine zwitterion + L-glutamate in the intracellular. L-aspartate:L-glutamine amido-ligase (AMP-forming) (EC 6.3.5.4), encoded by HMPREF9137_1566 or HMPREF9137_2433 or HMPREF9137_0111.
- oxaloacetate + L-glutamate <-> 2-oxoglutarate + L-aspartate(1-) in the intracellular. L-Aspartate:2-oxoglutarate aminotransferase (EC 2.6.1.1), encoded by HMPREF9137_1979 or HMPREF9137_2312 or MetaCyc_GHQS_1977_MONOMER.
- H(+) + 2-oxoglutarate + L-glutamine zwitterion + NADPH <-> NADP(+) + 2 L-glutamate in the intracellular. L-Glutamate:NADP+ oxidoreductase (transaminating) (EC 1.4.1.13), encoded by HMPREF9137_0111 or HMPREF9137_1402 or HMPREF9137_1979 or HMPREF9137_2199 or HMPREF9137_2312 or MetaCyc_GHQS_111_MONOMER.
- H(+) + NADH(2-) + 2-oxoglutarate + L-glutamine zwitterion <-> NAD(+) + 2 L-glutamate in the intracellular. L-glutamate:NAD+ oxidoreductase (transaminating) (EC 1.4.1.14), encoded by HMPREF9137_0111 or HMPREF9137_1402 or HMPREF9137_1979 or HMPREF9137_2199 or HMPREF9137_2312.
- H2O + NADP(+) + L-glutamate <-> H(+) + NH4(+) + 2-oxoglutarate + NADPH in the intracellular. L-Glutamate:NADP+ oxidoreductase (deaminating) (EC 1.4.1.13, 1.4.1.2, 1.4.1.3, 1.4.1.4), encoded by HMPREF9137_1402 or HMPREF9137_2199 or HMPREF9137_0111 or HMPREF9137_1979 or HMPREF9137_2312 or MetaCyc_GHQS_111_MONOMER or MetaCyc_GHQS_1401_MONOMER.
- H2O + NAD(+) + L-glutamate <-> H(+) + NADH(2-) + NH4(+) + 2-oxoglutarate in the intracellular. L-glutamate:NAD+ oxidoreductase (deaminating) (EC 1.4.1.2, 1.4.1.3, 1.4.1.4), encoded by HMPREF9137_1402 or HMPREF9137_2199 or HMPREF9137_0111 or HMPREF9137_1979 or HMPREF9137_2312 or MetaCyc_GHQS_2197_MONOMER.
- pyruvate + L-glutamate <-> 2-oxoglutarate + L-alanine zwitterion in the intracellular. L-Alanine:2-oxoglutarate aminotransferase (EC 2.6.1.2), encoded by HMPREF9137_1979 or HMPREF9137_2312.
- H2O + dioxygen + L-aspartate(1-) <-> NH4(+) + hydrogen peroxide + oxaloacetate in the intracellular. L-Aspartic acid:oxygen oxidoreductase (deaminating) (EC 1.4.3.15, 1.4.3.16, 1.4.3.2), encoded by HMPREF9137_0204.
- NH4(+) + fumarate(2-) <-> L-aspartate(1-) in the intracellular. L-Aspartate ammonia-lyase (EC 3.5.1.38, 4.3.1.1), encoded by HMPREF9137_0739 or MetaCyc_GHQS_739_MONOMER.
- H(+) + diphosphate(3-) + AMP + (N(omega)-L-arginino)succinate(1-) <-> L-citrulline zwitterion + ATP + L-aspartate(1-) in the intracellular. L-Citrulline:L-aspartate ligase (AMP-forming) (EC 6.3.4.5), no gene assigned.
- H(+) + L-glutamine zwitterion + ADP + phosphate <-> NH4(+) + ATP + L-glutamate in the intracellular. L-Glutamate:ammonia ligase (ADP-forming) (EC 6.3.1.2), encoded by HMPREF9137_0797 or HMPREF9137_1467.
- L-glutamine zwitterion + beta-D-fructofuranose 6-phosphate(2-) <-> 2-ammonio-2-deoxy-D-glucopyranose 6-phosphate(1-) + L-glutamate in the intracellular. L-glutamine:D-fructose-6-phosphate isomerase (deaminating) (EC 2.6.1.16), encoded by HMPREF9137_1359 or HMPREF9137_0649 or HMPREF9137_1921 or HMPREF9137_1922 or MetaCyc_GHQS_1358_MONOMER.
- H2O + L-glutamine zwitterion <-> NH4(+) + L-glutamate in the intracellular. L-Glutamine amidohydrolase (EC 1.4.1.13, 1.4.7.1, 3.5.1.2, 3.5.1.38, 4.3.3.6, 6.3.5.4, 6.3.5.5), encoded by HMPREF9137_0797 or HMPREF9137_1467 or MetaCyc_GHQS_111_MONOMER or MetaCyc_GHQS_1360_MONOMER or MetaCyc_GHQS_1361_MONOMER.
- L-argininium(1+) + fumarate(2-) <-> (N(omega)-L-arginino)succinate(1-) in the intracellular. 2-(Nomega-L-arginino)succinate arginine-lyase (fumarate-forming) (EC 4.3.2.1), encoded by MetaCyc_GHQS_739_MONOMER.

Genes: HMPREF9137_1360, MetaCyc_GHQS_1359_MONOMER, HMPREF9137_0243, MetaCyc_GHQS_243_MONOMER, HMPREF9137_1169, MetaCyc_GHQS_1168_MONOMER, HMPREF9137_1361, HMPREF9137_1362, MetaCyc_GHQS_1360_MONOMER, MetaCyc_GHQS_1361_MONOMER, HMPREF9137_2306, HMPREF9137_2308, MetaCyc_GHQS_2303_MONOMER, MetaCyc_GHQS_2305_MONOMER, HMPREF9137_1566, HMPREF9137_2433, MetaCyc_GHQS_1564_MONOMER, MetaCyc_GHQS_2430_MONOMER, HMPREF9137_0204, HMPREF9137_1979, HMPREF9137_2312, MetaCyc_GHQS_1977_MONOMER, HMPREF9137_0739, MetaCyc_GHQS_739_MONOMER, HMPREF9137_0111, HMPREF9137_1402, HMPREF9137_2199, MetaCyc_GHQS_111_MONOMER, MetaCyc_GHQS_1401_MONOMER, HMPREF9137_0797, HMPREF9137_1467, HMPREF9137_1359, HMPREF9137_0649, HMPREF9137_1921, HMPREF9137_1922, MetaCyc_GHQS_1358_MONOMER, MetaCyc_GHQS_2197_MONOMER